173675.0 (lanl/friendlyNets): Vitamin B6 metabolism
Organism: Sphingopyxis witflariensis
6 reactions and 5 genes.
The model file names no subsystems; reactions are grouped by the subsystem or pathway that their identifiers have in BiGG, VMH, KEGG or MetaCyc, so a group may be only a fragment of its pathway.

reaction | equation | compartment | EC | gene rule | PMID
rxn04070_c0: pyridoxine 5'-phosphate synthase | 1-deoxy-D-xylulose5-phosphate + 3-Amino-2-oxopropyl phosphate => Pyridoxine phosphate + 2 H2O + Phosphate + H+ | cytosol | 2.6.99.2 | WP_088471519.1 | -
rxn00209_c0: Pyridoxine 5-phosphate:oxygen oxidoreductase (deaminating) | O2 + Pyridoxine phosphate => Pyridoxal phosphate + H2O2 | cytosol | 1.4.3.5 | WP_088473164.1 | -
rxn00208_c0: Pyridoxamine-5'-phosphate:oxygen oxidoreductase (deaminating) | Pyridoxamine phosphate + H2O + O2 => Pyridoxal phosphate + NH3 + H2O2 | cytosol | 1.4.3.5 | WP_088473164.1 | -
rxn03951_c0: NAD-dependent threonine 4-phosphate dehydrogenase | 4-(Phosphonooxy)-threonine + NAD <=> 2-Amino-3-oxo-4-phosphonooxybutyrate + NADH + H+ | cytosol | 1.1.1.262 | WP_088473241.1 | -
rxn03446_c0: O-Phospho-4-hydroxy-L-threonine phospho-lyase (adding water) | H2O + 4-(Phosphonooxy)-threonine => 4-Hydroxy-L-threonine + Phosphate | cytosol | 4.2.3.1 | WP_088471511.1 | -
rxn03445_c0: O-Phospho-4-hydroxy-L-threonine:2-oxoglutarate aminotransferase | 2-Oxoglutarate + 4-(Phosphonooxy)-threonine <=> 2-Oxo-3-hydroxy-4-phosphobutanoate + L-Glutamate | cytosol | 2.6.1.52 | WP_088474424.1 | -